Carbon fixation in photosynthetic organisms in Lacticaseibacillus paracasei subsp. paracasei Lpp219
Subsystem of Lactobacillus paracasei subsp. paracasei Lpp219 (Tjmoutinho/Lactobacillus), a genome-scale metabolic model of Lacticaseibacillus paracasei subsp. paracasei Lpp219. It holds 3 reactions and 5 genes.
The model file names no subsystems; reactions are grouped by the subsystem or pathway that their identifiers have in BiGG, VMH, KEGG or MetaCyc, so a group may be only a fragment of its pathway.

1. Sedoheptulose 1,7-bisphosphate D-glyceraldehyde-3-phosphate-lyase (rxn01334_c), EC 4.1.2.-, 4.1.2.13
   Sedoheptulose 1,7-bisphosphate <-> Glycerone-phosphate + D-Erythrose4-phosphate  (cytosol)
   Genes: 1256196_._3_._peg_._1332 or 1256196_._3_._peg_._46

2. Sedoheptulose 1,7-bisphosphate 1-phosphohydrolase (rxn01345_c), EC 3.1.3.11, 3.1.3.37
   H2O + Sedoheptulose 1,7-bisphosphate -> Phosphate + Sedoheptulose7-phosphate  (cytosol)
   Genes: 1256196_._3_._peg_._2837

3. D-fructose-6-phosphate D-erythrose-4-phosphate-lyase (adding phosphate; acetyl-phosphate-forming) (rxn00548_c), EC 4.1.2.22
   Phosphate + D-fructose-6-phosphate -> H2O + Acetylphosphate + D-Erythrose4-phosphate  (cytosol)
   Genes: 1256196_._3_._peg_._236 or 1256196_._3_._peg_._934